Path2Models BMID000000140973: Galactose metabolism
Organism: Allochromatium vinosum (strain ATCC 17899 / DSM 180 / NBRC 103801 / D)
12 reactions and 13 genes.
The model assigns no subsystems; reactions are grouped by the KEGG pathway of their KEGG reaction, so a group may be only a fragment of its pathway. Arrows are two-way because the pipeline did not curate directions.

1. alpha-D-Glucose 1-phosphate 1,6-phosphomutase (MNXR34277_i), EC 5.4.2.10, 5.4.2.2, 5.4.2.5, 5.4.2.6, 5.4.2.8
   alpha-D-glucose 6-phosphate(2-) ⇌ alpha-D-glucose 1-phosphate(2-)  (intracellular)
   Genes: Alvin_1415 or MetaCyc_GCJK_1434_MONOMER or MetaCyc_GCJK_2879_MONOMER

2. UTP:alpha-D-glucose-1-phosphate uridylyltransferase (MNXR37123_i), EC 2.7.7.9
   H(+) + diphosphate(3-) + UDP-D-glucose(2-) ⇌ H(+) + UTP (3-) + alpha-D-glucose 1-phosphate(2-)  (intracellular)
   Genes: Alvin_2288 or MetaCyc_GCJK_2333_MONOMER

3. UDP-glucose:alpha-D-galactose-1-phosphate uridylyltransferase (MNXR56013_i), EC 2.7.7.12
   alpha-D-galactose 1-phosphate(2-) + UDP-D-glucose(2-) ⇌ alpha-D-glucose 1-phosphate(2-) + UDP-alpha-D-galactose  (intracellular)

4. UDP-glucose 4-epimerase (MNXR55998_i), EC 5.1.3.2
   UDP-D-glucose(2-) ⇌ UDP-alpha-D-galactose  (intracellular)
   Genes: Alvin_0225 or Alvin_1650 or Alvin_1965 or MetaCyc_GCJK_1675_MONOMER or MetaCyc_GCJK_2002_MONOMER

5. UDP-D-galactopyranose furanomutase (MNXR55999_i), EC 5.4.99.9
   UDP-alpha-D-galactose ⇌ UDP-alpha-D-galactofuranose  (intracellular)

6. UTP:D-Tagatose 6-phosphate 1-phosphotransferase (MNXR59464_i), EC 2.7.1.11
   2 H(+) + D-tagatose 1,6-bisphosphate + UDP ⇌ UTP (3-) + D-tagatofuranose 6-phosphate(2-)  (intracellular)
   Genes: Alvin_2908

7. ATP:D-tagatose-6-phosphate 1-phosphotransferase (MNXR4173_i), EC 2.7.1.11, 2.7.1.144, 2.7.1.145, 2.7.1.56
   H(+) + D-tagatose 1,6-bisphosphate + ADP ⇌ ATP + D-tagatofuranose 6-phosphate(2-)  (intracellular)
   Genes: Alvin_2908

8. CTP:D-Tagatose 6-phosphate 1-phosphotransferase (MNXR59463_i), EC 2.7.1.11
   2 H(+) + D-tagatose 1,6-bisphosphate + CDP ⇌ CTP(3-) + D-tagatofuranose 6-phosphate(2-)  (intracellular)
   Genes: Alvin_2908

9. ITP:D-Tagatose 6-phosphate 1-phosphotransferase (MNXR59465_i), EC 2.7.1.11
   2 H(+) + D-tagatose 1,6-bisphosphate + IDP ⇌ ITP(3-) + D-tagatofuranose 6-phosphate(2-)  (intracellular)
   Genes: Alvin_2908

10. ATP:alpha-D-glucose 6-phosphotransferase (MNXR14890_i), EC 2.7.1.1, 2.7.1.2
   H(+) + alpha-D-glucose 6-phosphate(2-) + ADP ⇌ ATP + alpha-D-glucose  (intracellular)
   Genes: Alvin_1326

11. alpha-D-Glucose 6-phosphate phosphohydrolase (MNXR14892_i), EC 3.1.3.9
   H2O + alpha-D-glucose 6-phosphate(2-) ⇌ phosphate + alpha-D-glucose  (intracellular)
   Genes: Alvin_1326

12. sucrose glucohydrolase (MNXR55928_i), EC 3.2.1.10, 3.2.1.20, 3.2.1.26, 3.2.1.48
   sucrose + H2O ⇌ beta-D-fructofuranose + D-glucopyranose  (intracellular)
   Genes: Alvin_0844

Genes: Alvin_1415, MetaCyc_GCJK_1434_MONOMER, MetaCyc_GCJK_2879_MONOMER, Alvin_1326, Alvin_2288, MetaCyc_GCJK_2333_MONOMER, Alvin_2908, Alvin_0844, Alvin_0225, Alvin_1650, Alvin_1965, MetaCyc_GCJK_1675_MONOMER, MetaCyc_GCJK_2002_MONOMER